One subsystem of 1260223.3 (emmamglass/PATHGENN), a genome-scale metabolic model of Chlamydia trachomatis IU888: 4 reactions and 3 genes.
The model file names no subsystems; reactions are grouped by the subsystem or pathway that their identifiers have in BiGG, VMH, KEGG or MetaCyc, so a group may be only a fragment of its pathway.
Identifiers like hgn:E6W36_08880 are KEGG genes, often of other species, which seem to stand in for this genome's matching genes.

1. 2-Oxosuccinamate amidohydrolase, EC 3.5.1.-, 3.5.1.3
   2-Oxosuccinamate + H2O <-> NH3 + Oxaloacetate  (cytosol)
   Genes: hgn:E6W36_08880

2. 2-oxoglutarate-glutamate aminotransferase, EC 2.6.1.1
   2-Oxoglutarate + L-Aspartate <-> L-Glutamate + Oxaloacetate  (cytosol)
   Genes: ctg:E11023_03360

3. Glucosamine--Fructose-6-Phosphate Aminotransferase (Isomerizing), EC 2.6.1.16
   D-fructose-6-phosphate + L-Glutamine <-> L-Glutamate + D-Glucosamine phosphate  (cytosol)
   Genes: ctg:E11023_04340

4. 2-Oxoglutaramate amidohydrolase, EC 3.5.1.-, 3.5.1.111, 3.5.1.3
   2-Oxoglutaramate + H2O <-> NH3 + 2-Oxoglutarate  (cytosol)
   Genes: hgn:E6W36_08880

Subsystem: Alanine, aspartate and glutamate metabolism